Pathway: Biosynthesis of secondary metabolites - Polaromonas naphthalenivorans (part 3 of 3)
KEGG pathway pna01110
Organism: Polaromonas naphthalenivorans (Prokaryotes > Bacteria > Betaproteobacteria > Polaromonas)
Projected from a reference pathway through KEGG orthologs, so not all of it need apply to this organism.

Further reactions:
- Phosphatidyl-N-methylethanolamine <=> Phosphatidyl-N-dimethylethanolamine. S-Adenosyl-L-methionine + Phosphatidyl-N-methylethanolamine <=> S-Adenosyl-L-homocysteine + Phosphatidyl-N-dimethylethanolamine (R03424, EC 2.1.1.71). Catalysed by phosphatidylethanolamine/phosphatidyl-N-methylethanolamine N-methyltransferase: Pnap_3985.
- Phosphatidyl-N-dimethylethanolamine <=> Phosphatidylcholine. S-Adenosyl-L-methionine + Phosphatidyl-N-dimethylethanolamine <=> S-Adenosyl-L-homocysteine + Phosphatidylcholine (R01320, EC 2.1.1.71). Catalysed by phosphatidylethanolamine/phosphatidyl-N-methylethanolamine N-methyltransferase: Pnap_3985.
- ADP <=> ATP. ATP + NDP <=> ADP + Nucleoside triphosphate (R00331, EC 2.7.4.6). Catalysed by nucleoside-diphosphate kinase: Pnap_1868.
- L-Glutamate 5-semialdehyde <=> L-Glutamyl 5-phosphate. L-Glutamate 5-semialdehyde + Orthophosphate + NADP+ <=> L-Glutamyl 5-phosphate + NADPH + H+ (R03313, EC 1.2.1.41). Catalysed by glutamate-5-semialdehyde dehydrogenase: Pnap_3751.
- N-Acetyl-L-glutamate 5-semialdehyde <=> N-Acetyl-L-glutamate 5-phosphate. N-Acetyl-L-glutamate 5-semialdehyde + Orthophosphate + NADP+ <=> N-Acetyl-L-glutamate 5-phosphate + NADPH + H+ (R03443, EC 1.2.1.38). Catalysed by N-acetyl-gamma-glutamyl-phosphate reductase: Pnap_3954.
- S-Adenosylmethioninamine + Putrescine <=> Spermidine. S-Adenosylmethioninamine + Putrescine <=> 5'-Methylthioadenosine + Spermidine (R01920, EC 2.5.1.16). Catalysed by spermidine synthase: Pnap_3670.
- L-Ornithine <=> L-Proline. L-Ornithine <=> L-Proline + Ammonia (R00671, EC 4.3.1.12). Catalysed by ornithine cyclodeaminase: Pnap_3771.
- sn-Glycerol 3-phosphate <=> Glycerone phosphate. sn-Glycerol 3-phosphate + NAD+ <=> Glycerone phosphate + NADH + H+ (R00842, EC 1.1.1.94). Catalysed by glycerol-3-phosphate dehydrogenase (NAD(P)+): Pnap_0931.
- sn-Glycerol 3-phosphate <=> Glycerone phosphate. sn-Glycerol 3-phosphate + NADP+ <=> Glycerone phosphate + NADPH + H+ (R00844, EC 1.1.1.94). Catalysed by glycerol-3-phosphate dehydrogenase (NAD(P)+): Pnap_0931.
- sn-Glycerol 3-phosphate <=> Glycerone phosphate. sn-Glycerol 3-phosphate + FAD <=> Glycerone phosphate + FADH2 (R00848, EC 1.1.5.3). Catalysed by glycerol-3-phosphate dehydrogenase: Pnap_0329.
- sn-Glycerol 3-phosphate <=> 1-Acyl-sn-glycerol 3-phosphate. Acyl phosphate + sn-Glycerol 3-phosphate <=> 1-Acyl-sn-glycerol 3-phosphate + Orthophosphate (R12241, EC 2.3.1.275). Catalysed by acyl phosphate:glycerol-3-phosphate acyltransferase: Pnap_1078.
- D-Ribulose 5-phosphate <=> D-Xylulose 5-phosphate (R01529, EC 5.1.3.1). Catalysed by ribulose-phosphate 3-epimerase: Pnap_1981, Pnap_3660.
- 2-Polyprenyl-6-methoxy-1,4-benzoquinone <=> 2-Polyprenyl-3-methyl-6-methoxy-1,4-benzoquinone. 2-Polyprenyl-6-methoxy-1,4-benzoquinone + S-Adenosyl-L-methionine <=> 2-Polyprenyl-3-methyl-6-methoxy-1,4-benzoquinone + S-Adenosyl-L-homocysteine (R08774). Catalysed by demethylmenaquinone methyltransferase / 2-methoxy-6-polyprenyl-1,4-benzoquinol methylase: Pnap_0781.
- 2-Polyprenyl-3-methyl-6-methoxy-1,4-benzoquinone <=> 2-Polyprenyl-3-methyl-5-hydroxy-6-methoxy-1,4-benzoquinone. 2-Polyprenyl-3-methyl-6-methoxy-1,4-benzoquinone + Reduced acceptor + Oxygen <=> 2-Polyprenyl-3-methyl-5-hydroxy-6-methoxy-1,4-benzoquinone + Acceptor + H2O (R08775, EC 1.14.13.-). Catalysed by 3-demethoxyubiquinol 3-hydroxylase: Pnap_0646.
- D-Fructose 6-phosphate <=> D-Fructose 1,6-bisphosphate. ATP + D-Fructose 6-phosphate <=> ADP + D-Fructose 1,6-bisphosphate (R00756, EC 2.7.1.11). Catalysed by 6-phosphofructokinase 2: Pnap_2080; ATP-dependent phosphofructokinase / diphosphate-dependent phosphofructokinase: Pnap_3557.
- D-Fructose 1,6-bisphosphate <=> Glycerone phosphate + D-Glyceraldehyde 3-phosphate (R01068, EC 4.1.2.13). Catalysed by fructose-bisphosphate aldolase, class II: Pnap_1988, Pnap_3869.
- D-Glyceraldehyde 3-phosphate <=> Glycerone phosphate (R01015, EC 5.3.1.1). Catalysed by triosephosphate isomerase (TIM): Pnap_1422.
- D-Glyceraldehyde 3-phosphate <=> 3-Phospho-D-glyceroyl phosphate. D-Glyceraldehyde 3-phosphate + Orthophosphate + NAD+ <=> 3-Phospho-D-glyceroyl phosphate + NADH + H+ (R01061, EC 1.2.1.12). Catalysed by glyceraldehyde 3-phosphate dehydrogenase (phosphorylating): Pnap_1986, Pnap_4055.
- D-Glyceraldehyde 3-phosphate + D-Fructose 6-phosphate <=> D-Erythrose 4-phosphate + D-Xylulose 5-phosphate. D-Fructose 6-phosphate + D-Glyceraldehyde 3-phosphate <=> D-Erythrose 4-phosphate + D-Xylulose 5-phosphate (R01067, EC 2.2.1.1). Catalysed by transketolase: Pnap_1984, Pnap_4056, Pnap_4499.
- D-Glyceraldehyde 3-phosphate + Sedoheptulose 7-phosphate <=> D-Xylulose 5-phosphate + D-Ribose 5-phosphate. Sedoheptulose 7-phosphate + D-Glyceraldehyde 3-phosphate <=> D-Ribose 5-phosphate + D-Xylulose 5-phosphate (R01641, EC 2.2.1.1). Catalysed by transketolase: Pnap_1984, Pnap_4056, Pnap_4499.
- D-Ribose 5-phosphate <=> 5-Phospho-alpha-D-ribose 1-diphosphate. ATP + D-Ribose 5-phosphate <=> AMP + 5-Phospho-alpha-D-ribose 1-diphosphate (R01049, EC 2.7.6.1). Catalysed by ribose-phosphate pyrophosphokinase: Pnap_0899.
- D-Ribose 5-phosphate <=> D-Ribulose 5-phosphate (R01056, EC 5.3.1.6). Catalysed by ribose 5-phosphate isomerase A: Pnap_2616.
- D-Glyceraldehyde 3-phosphate + Sedoheptulose 7-phosphate <=> D-Erythrose 4-phosphate + D-Fructose 6-phosphate. Sedoheptulose 7-phosphate + D-Glyceraldehyde 3-phosphate <=> D-Erythrose 4-phosphate + D-Fructose 6-phosphate (R08575, EC 2.2.1.2). Catalysed by transaldolase: Pnap_0654, Pnap_4495.
- D-Fructose 6-phosphate <=> D-Fructose 1,6-bisphosphate. D-Fructose 1,6-bisphosphate + H2O <=> D-Fructose 6-phosphate + Orthophosphate (R00762, EC 3.1.3.11). Catalysed by fructose-1,6-bisphosphatase I / sedoheptulose-1,7-bisphosphatase: Pnap_1982; fructose-1,6-bisphosphatase I: Pnap_1067.
- D-Fructose 6-phosphate <=> D-Fructose 1,6-bisphosphate. Diphosphate + D-Fructose 6-phosphate <=> Orthophosphate + D-Fructose 1,6-bisphosphate (R00764, EC 2.7.1.90). Catalysed by ATP-dependent phosphofructokinase / diphosphate-dependent phosphofructokinase: Pnap_3557.
- L-2-Aminoadipate <=> 2-Oxoadipate. L-2-Aminoadipate + 2-Oxoglutarate <=> 2-Oxoadipate + L-Glutamate (R01939, EC 2.6.1.39). Catalysed by 2-aminoadipate transaminase: Pnap_0401, Pnap_2076.
- 2-Oxoadipate <=> Glutaryl-CoA. 2-Oxoadipate + CoA + NAD+ <=> Glutaryl-CoA + CO2 + NADH + H+ (R01933, EC 1.2.1.-). Catalysed by dihydrolipoyl dehydrogenase: Pnap_1784, Pnap_1858; 2-oxoglutarate dehydrogenase E2 component (dihydrolipoamide succinyltransferase): Pnap_1857.
- Glutaryl-CoA <=> Crotonoyl-CoA. Glutaryl-CoA + Electron-transferring flavoprotein <=> Crotonoyl-CoA + Reduced electron-transferring flavoprotein + CO2 (R02488, EC 1.3.8.6). Catalysed by glutaryl-CoA dehydrogenase: Pnap_1133, Pnap_2130.
- Indole <=> L-Tryptophan. L-Serine + Indole <=> L-Tryptophan + H2O (R00674, EC 4.2.1.20). Catalysed by tryptophan synthase alpha chain: Pnap_3047; tryptophan synthase beta chain: Pnap_3046.
- L-Arginine <=> Urea + L-Ornithine. L-Arginine + H2O <=> L-Ornithine + Urea (R00551, EC 3.5.3.1). Catalysed by arginase: Pnap_3772.
- Urea <=> Urea-1-carboxylate. ATP + Urea + HCO3- <=> ADP + Orthophosphate + Urea-1-carboxylate (R00774, EC 6.3.4.6). Catalysed by urea/guanidine carboxylase: Pnap_0036.
- Urea-1-carboxylate <=> CO2. Urea-1-carboxylate + H2O <=> 2 CO2 + 2 Ammonia (R00005, EC 3.5.1.54). Catalysed by allophanate hydrolase: Pnap_0035.
- L-Arginine <=> Agmatine. L-Arginine <=> Agmatine + CO2 (R00566, EC 4.1.1.19). Catalysed by arginine decarboxylase: Pnap_2020.
- Propanoyl-CoA <=> (S)-Methylmalonyl-CoA. ATP + Propanoyl-CoA + HCO3- <=> ADP + Orthophosphate + (S)-Methylmalonyl-CoA (R01859, EC 6.4.1.3). Catalysed by propionyl-CoA carboxylase alpha subunit: Pnap_2379; propionyl-CoA carboxylase beta subunit: Pnap_2381.
- Prephenate <=> 3-(4-Hydroxyphenyl)pyruvate. Prephenate + NAD+ <=> 3-(4-Hydroxyphenyl)pyruvate + CO2 + NADH + H+ (R01728, EC 1.3.1.12). Catalysed by prephenate dehydrogenase: Pnap_2794.
- Isocitrate <=> Oxalosuccinate. Isocitrate + NADP+ <=> Oxalosuccinate + NADPH + H+ (R01899, EC 1.1.1.42). Catalysed by isocitrate dehydrogenase: Pnap_1930, Pnap_3680.
- Oxalosuccinate <=> 2-Oxoglutarate. Oxalosuccinate <=> 2-Oxoglutarate + CO2 (R00268, EC 1.1.1.42). Catalysed by isocitrate dehydrogenase: Pnap_1930, Pnap_3680.
- (S)-Malate <=> Fumarate. (S)-Malate <=> Fumarate + H2O (R01082, EC 4.2.1.2). Catalysed by fumarate hydratase, class I: Pnap_2883; fumarate hydratase, class II: Pnap_2882.
- D-Glucose 1-phosphate <=> alpha-D-Glucose 6-phosphate (R00959, EC 5.4.2.2). Catalysed by phosphoglucomutase: Pnap_4496.
- alpha-D-Glucose 6-phosphate <=> beta-D-Glucose 6-phosphate (R02739, EC 5.1.3.15, 5.3.1.9). Catalysed by glucose-6-phosphate 1-epimerase: Pnap_1826; glucose-6-phosphate isomerase: Pnap_0655.
- beta-D-Glucose 6-phosphate <=> D-Glucono-1,5-lactone 6-phosphate. beta-D-Glucose 6-phosphate + NADP+ <=> D-Glucono-1,5-lactone 6-phosphate + NADPH + H+ (R02736, EC 1.1.1.363, 1.1.1.49). Catalysed by glucose-6-phosphate 1-dehydrogenase: Pnap_0653, Pnap_3694.
- 6-Phospho-D-gluconate <=> D-Ribulose 5-phosphate. 6-Phospho-D-gluconate + NADP+ <=> D-Ribulose 5-phosphate + CO2 + NADPH + H+ (R01528, EC 1.1.1.44). Catalysed by 6-phosphogluconate dehydrogenase: Pnap_4501.
- 6-Phospho-D-gluconate <=> D-Ribulose 5-phosphate. 6-Phospho-D-gluconate + NAD+ <=> D-Ribulose 5-phosphate + CO2 + NADH + H+ (R10221, EC 1.1.1.343). Catalysed by 6-phosphogluconate dehydrogenase: Pnap_4501.
- beta-D-Glucose 6-phosphate <=> D-Glucono-1,5-lactone 6-phosphate. beta-D-Glucose 6-phosphate + NAD+ <=> D-Glucono-1,5-lactone 6-phosphate + NADH + H+ (R10907, EC 1.1.1.363). Catalysed by glucose-6-phosphate 1-dehydrogenase: Pnap_0653, Pnap_3694.
- alpha-D-Glucose 6-phosphate <=> beta-D-Fructose 6-phosphate (R02740, EC 5.3.1.9). Catalysed by glucose-6-phosphate isomerase: Pnap_0655.
- alpha-D-Glucose 6-phosphate <=> D-Fructose 6-phosphate (R13199, EC 5.3.1.9). Catalysed by glucose-6-phosphate isomerase: Pnap_0655.
- D-Glucose 1-phosphate <=> D-Glucose 6-phosphate (R08639, EC 5.4.2.2). Catalysed by phosphoglucomutase: Pnap_4496.
- D-Glucose 6-phosphate <=> D-Glucose. ATP + D-Glucose <=> ADP + D-Glucose 6-phosphate (R00299, EC 2.7.1.2). Catalysed by glucokinase: Pnap_3695.
- D-Glucono-1,5-lactone <=> D-Gluconic acid. D-Glucono-1,5-lactone + H2O <=> D-Gluconic acid (R01519, EC 3.1.1.17). Catalysed by gluconolactonase: Pnap_0570.
- D-Gluconic acid <=> 6-Phospho-D-gluconate. ATP + D-Gluconic acid <=> ADP + 6-Phospho-D-gluconate (R01737, EC 2.7.1.12). Catalysed by gluconokinase: Pnap_0046.
- D-Glucose 6-phosphate <=> D-Fructose 6-phosphate (R00771, EC 5.3.1.9). Catalysed by glucose-6-phosphate isomerase: Pnap_0655.
- 1D-myo-Inositol 3-phosphate <=> myo-Inositol. 1D-myo-Inositol 3-phosphate + H2O <=> myo-Inositol + Orthophosphate (R01187, EC 3.1.3.25). Catalysed by myo-inositol-1(or 4)-monophosphatase: Pnap_1380.
- Starch <=> D-Glucose 1-phosphate. Starch + Orthophosphate <=> Amylose + D-Glucose 1-phosphate (R02111, EC 2.4.1.1). Catalysed by glycogen phosphorylase: Pnap_1105; 4-alpha-glucanotransferase: Pnap_1102.
- L-Homoserine <=> O-Succinyl-L-homoserine. Succinyl-CoA + L-Homoserine <=> CoA + O-Succinyl-L-homoserine (R01777, EC 2.3.1.46). Catalysed by homoserine O-acetyltransferase/O-succinyltransferase: Pnap_4102.
- Succinate <=> Succinyl-CoA. ATP + Succinate + CoA <=> ADP + Orthophosphate + Succinyl-CoA (R00405, EC 6.2.1.5). Catalysed by succinyl-CoA synthetase alpha subunit: Pnap_3952; succinyl-CoA synthetase beta subunit: Pnap_3953.
- Succinate <=> Fumarate. Quinone + Succinate <=> Hydroquinone + Fumarate (R02164, EC 1.3.5.1). Catalysed by succinate dehydrogenase flavoprotein subunit: Pnap_3034; succinate dehydrogenase iron-sulfur subunit: Pnap_3035; succinate dehydrogenase cytochrome b subunit: Pnap_3032; succinate dehydrogenase membrane anchor subunit: Pnap_3033.
- Succinate <=> Succinyl-CoA. Succinyl-CoA + Acetate <=> Acetyl-CoA + Succinate (R10343, EC 2.8.3.18). Catalysed by succinyl-CoA:acetate CoA-transferase: Pnap_0073.
- L-Threonine <=> Glycine. L-Threonine <=> Glycine + Acetaldehyde (R00751, EC 4.1.2.48). Catalysed by threonine aldolase: Pnap_3651.
- L-Threonine <=> 2-Oxobutanoate. L-Threonine <=> 2-Oxobutanoate + Ammonia (R00996, EC 4.3.1.19). Catalysed by threonine dehydratase: Pnap_0111, Pnap_0644, Pnap_3336.
- Fe-coproporphyrin III <=> Coproporphyrin III. Fe-coproporphyrin III + 2 H+ <=> Coproporphyrin III + Fe2+ (R11329, EC 4.99.1.9). Catalysed by protoporphyrin/coproporphyrin ferrochelatase: Pnap_2973.
- Aminofructose 6-phosphate <=> Iminoerythrose 4-phosphate. Aminofructose 6-phosphate + D-Ribose 5-phosphate <=> Iminoerythrose 4-phosphate + Sedoheptulose 7-phosphate (R06590, EC 2.2.1.1). Catalysed by transketolase: Pnap_1984, Pnap_4056, Pnap_4499.
- AMP <=> ADP. ATP + AMP <=> 2 ADP (R00127, EC 2.7.4.3). Catalysed by adenylate kinase: Pnap_1920.
- IMP <=> 1-(5'-Phosphoribosyl)-5-formamido-4-imidazolecarboxamide. IMP + H2O <=> 1-(5'-Phosphoribosyl)-5-formamido-4-imidazolecarboxamide (R01127, EC 3.5.4.10). Catalysed by phosphoribosylaminoimidazolecarboxamide formyltransferase / IMP cyclohydrolase: Pnap_3358.
- IMP <=> Xanthosine 5'-phosphate. IMP + NAD+ + H2O <=> Xanthosine 5'-phosphate + NADH + H+ (R01130, EC 1.1.1.205). Catalysed by IMP dehydrogenase: Pnap_2001.
- Xanthosine 5'-phosphate <=> Xanthosine. Xanthosine 5'-phosphate + H2O <=> Xanthosine + Orthophosphate (R02719, EC 3.1.3.5). Catalysed by 5'-nucleotidase: Pnap_0639; 5'/3'-nucleotidase: Pnap_2579.
- Xanthosine <=> Xanthine. Xanthosine + Orthophosphate <=> Xanthine + alpha-D-Ribose 1-phosphate (R02297, EC 2.4.2.1). Catalysed by purine/pyrimidine-nucleoside phosphorylase: Pnap_1083.
- L-Asparagine <=> L-Aspartate. L-Asparagine + H2O <=> L-Aspartate + Ammonia (R00485, EC 3.5.1.1, 3.5.1.38). Catalysed by L-asparaginase: Pnap_1919; glutamin-(asparagin-)ase: Pnap_0442.
- Sulfate <=> Adenylyl sulfate. ATP + Sulfate <=> Diphosphate + Adenylyl sulfate (R00529, EC 2.7.7.4). Catalysed by sulfate adenylyltransferase subunit 1: Pnap_2431; sulfate adenylyltransferase subunit 2: Pnap_2430.
- L-Asparagine <=> L-Aspartate. ATP + L-Aspartate + L-Glutamine + H2O <=> AMP + Diphosphate + L-Asparagine + L-Glutamate (R00578, EC 6.3.5.4). Catalysed by asparagine synthase (glutamine-hydrolysing): Pnap_4494.
- Ethanol <=> Acetaldehyde. Ethanol + NAD+ <=> Acetaldehyde + NADH + H+ (R00754, EC 1.1.1.1). Catalysed by S-(hydroxymethyl)glutathione dehydrogenase / alcohol dehydrogenase: Pnap_1230; alcohol dehydrogenase, propanol-preferring: Pnap_2299; alcohol / (R,R)-butanediol / aldehyde dehydrogenase: Pnap_3852.
- 5-Phosphoribosylamine <=> 5-Phospho-alpha-D-ribose 1-diphosphate. 5-Phosphoribosylamine + Diphosphate + L-Glutamate <=> L-Glutamine + 5-Phospho-alpha-D-ribose 1-diphosphate + H2O (R01072, EC 2.4.2.14). Catalysed by amidophosphoribosyltransferase: Pnap_1092.
- L-Leucine <=> 4-Methyl-2-oxopentanoate. L-Leucine + 2-Oxoglutarate <=> 4-Methyl-2-oxopentanoate + L-Glutamate (R01090, EC 2.6.1.42). Catalysed by branched-chain amino acid aminotransferase: Pnap_0147.
- Butanoyl-CoA <=> Crotonoyl-CoA. Butanoyl-CoA + FAD <=> FADH2 + Crotonoyl-CoA (R01175, EC 1.3.8.1, 1.3.8.7). Catalysed by butyryl-CoA dehydrogenase: Pnap_0459; acyl-CoA dehydrogenase: Pnap_1911, Pnap_2142, Pnap_2701.
- beta-D-Glucose <=> beta-D-Glucose 6-phosphate. ATP + beta-D-Glucose <=> ADP + beta-D-Glucose 6-phosphate (R01600, EC 2.7.1.2). Catalysed by glucokinase: Pnap_3695.
- Apo-[acyl-carrier protein] <=> Acyl-carrier protein. CoA + Apo-[acyl-carrier protein] <=> Adenosine 3',5'-bisphosphate + Acyl-carrier protein (R01625, EC 2.7.8.7). Catalysed by holo-[acyl-carrier protein] synthase: Pnap_3057.
- alpha-D-Glucose <=> alpha-D-Glucose 6-phosphate. ATP + alpha-D-Glucose <=> ADP + alpha-D-Glucose 6-phosphate (R01786, EC 2.7.1.2). Catalysed by glucokinase: Pnap_3695.
- N-Acetylornithine <=> N-Acetyl-L-glutamate 5-semialdehyde. N-Acetylornithine + 2-Oxoglutarate <=> N-Acetyl-L-glutamate 5-semialdehyde + L-Glutamate (R02283, EC 2.6.1.11). Catalysed by acetylornithine/N-succinyldiaminopimelate aminotransferase: Pnap_3011.
- Long-chain acyl-CoA <=> Long-chain alcohol. Long-chain acyl-CoA + 2 NADPH + 2 H+ <=> Long-chain alcohol + 2 NADP+ + CoA (R10104, EC 1.2.1.84). Catalysed by alcohol-forming fatty acyl-CoA reductase: Pnap_3494.
- Long-chain alcohol <=> Wax ester. Long-chain acyl-CoA + Long-chain alcohol <=> CoA + Wax ester (R13459, EC 2.3.1.75). Catalysed by wax synthase / diacylglycerol O-acyltransferase: Pnap_3510.
- (R,R)-Butane-2,3-diol <=> (R)-Acetoin. (R,R)-Butane-2,3-diol + NAD+ <=> (R)-Acetoin + NADH + H+ (R02946, EC 1.1.1.4). Catalysed by alcohol / (R,R)-butanediol / aldehyde dehydrogenase: Pnap_3852.
- (S)-3-Hydroxybutanoyl-CoA <=> Crotonoyl-CoA. (S)-3-Hydroxybutanoyl-CoA <=> Crotonoyl-CoA + H2O (R03026, EC 4.2.1.17). Catalysed by enoyl-CoA hydratase: Pnap_3369.
- (S)-2-Methylbutanoyl-CoA <=> 2-Methylbut-2-enoyl-CoA. (S)-2-Methylbutanoyl-CoA + Acceptor <=> 2-Methylbut-2-enoyl-CoA + Reduced acceptor (R03172, EC 1.3.8.1, 1.3.8.7). Catalysed by butyryl-CoA dehydrogenase: Pnap_0459; acyl-CoA dehydrogenase: Pnap_1911, Pnap_2142, Pnap_2701.
- 5-Phosphoribosylamine <=> 5'-Phosphoribosylglycinamide. ATP + 5-Phosphoribosylamine + Glycine <=> ADP + Orthophosphate + 5'-Phosphoribosylglycinamide (R04144, EC 6.3.4.13). Catalysed by phosphoribosylamine---glycine ligase: Pnap_1729.
- 5'-Phosphoribosylglycinamide <=> 5'-Phosphoribosyl-N-formylglycinamide. 10-Formyltetrahydrofolate + 5'-Phosphoribosylglycinamide <=> Tetrahydrofolate + 5'-Phosphoribosyl-N-formylglycinamide (R04325, EC 2.1.2.2). Catalysed by phosphoribosylglycinamide formyltransferase 1: Pnap_3222.
- 5'-Phosphoribosyl-N-formylglycinamide <=> 2-(Formamido)-N1-(5'-phosphoribosyl)acetamidine. ATP + 5'-Phosphoribosyl-N-formylglycinamide + L-Glutamine + H2O <=> ADP + Orthophosphate + 2-(Formamido)-N1-(5'-phosphoribosyl)acetamidine + L-Glutamate (R04463, EC 6.3.5.3). Catalysed by phosphoribosylformylglycinamidine synthase: Pnap_1821.
- 2-(Formamido)-N1-(5'-phosphoribosyl)acetamidine <=> Aminoimidazole ribotide. ATP + 2-(Formamido)-N1-(5'-phosphoribosyl)acetamidine <=> ADP + Orthophosphate + Aminoimidazole ribotide (R04208, EC 6.3.3.1). Catalysed by phosphoribosylformylglycinamidine cyclo-ligase: Pnap_2994.
- Aminoimidazole ribotide <=> 5-Carboxyamino-1-(5-phospho-D-ribosyl)imidazole. ATP + Aminoimidazole ribotide + HCO3- <=> ADP + Orthophosphate + 5-Carboxyamino-1-(5-phospho-D-ribosyl)imidazole (R07404, EC 6.3.4.18). Catalysed by 5-(carboxyamino)imidazole ribonucleotide synthase: Pnap_3862.
- 5-Carboxyamino-1-(5-phospho-D-ribosyl)imidazole <=> 1-(5-Phospho-D-ribosyl)-5-amino-4-imidazolecarboxylate (R07405, EC 5.4.99.18). Catalysed by 5-(carboxyamino)imidazole ribonucleotide mutase: Pnap_3863.
- 1-(5-Phospho-D-ribosyl)-5-amino-4-imidazolecarboxylate <=> 1-(5'-Phosphoribosyl)-5-amino-4-(N-succinocarboxamide)-imidazole. ATP + 1-(5-Phospho-D-ribosyl)-5-amino-4-imidazolecarboxylate + L-Aspartate <=> ADP + Orthophosphate + 1-(5'-Phosphoribosyl)-5-amino-4-(N-succinocarboxamide)-imidazole (R04591, EC 6.3.2.6). Catalysed by phosphoribosylaminoimidazole-succinocarboxamide synthase: Pnap_3868.
- 1-(5'-Phosphoribosyl)-5-amino-4-(N-succinocarboxamide)-imidazole <=> 1-(5'-Phosphoribosyl)-5-amino-4-imidazolecarboxamide. 1-(5'-Phosphoribosyl)-5-amino-4-(N-succinocarboxamide)-imidazole <=> Fumarate + 1-(5'-Phosphoribosyl)-5-amino-4-imidazolecarboxamide (R04559, EC 4.3.2.2). Catalysed by adenylosuccinate lyase: Pnap_3914.
- 1-(5'-Phosphoribosyl)-5-amino-4-imidazolecarboxamide <=> 1-(5'-Phosphoribosyl)-5-formamido-4-imidazolecarboxamide. 10-Formyltetrahydrofolate + 1-(5'-Phosphoribosyl)-5-amino-4-imidazolecarboxamide <=> Tetrahydrofolate + 1-(5'-Phosphoribosyl)-5-formamido-4-imidazolecarboxamide (R04560, EC 2.1.2.3). Catalysed by phosphoribosylaminoimidazolecarboxamide formyltransferase / IMP cyclohydrolase: Pnap_3358.
- 5'-Phosphoribosylglycinamide <=> 5'-Phosphoribosyl-N-formylglycinamide. Formate + ATP + 5'-Phosphoribosylglycinamide <=> ADP + Orthophosphate + 5'-Phosphoribosyl-N-formylglycinamide (R06974, EC 6.3.1.21). Catalysed by phosphoribosylglycinamide formyltransferase 2: Pnap_3571.
- (2S,3S)-3-Hydroxy-2-methylbutanoyl-CoA <=> 2-Methylbut-2-enoyl-CoA. (2S,3S)-3-Hydroxy-2-methylbutanoyl-CoA <=> 2-Methylbut-2-enoyl-CoA + H2O (R04204, EC 4.2.1.17). Catalysed by enoyl-CoA hydratase: Pnap_3369.
- 2-Octaprenyl-6-methoxy-1,4-benzoquinone <=> 2-Octaprenyl-3-methyl-6-methoxy-1,4-benzoquinone. 2-Octaprenyl-6-methoxy-1,4-benzoquinone + S-Adenosyl-L-methionine <=> 2-Octaprenyl-3-methyl-6-methoxy-1,4-benzoquinone + S-Adenosyl-L-homocysteine (R04990). Catalysed by demethylmenaquinone methyltransferase / 2-methoxy-6-polyprenyl-1,4-benzoquinol methylase: Pnap_0781.
- Ethanol <=> Acetaldehyde. Ethanol + 2 Ferricytochrome c <=> 2 Ferrocytochrome c + Acetaldehyde + 2 H+ (R05198, EC 1.1.2.8). Catalysed by alcohol dehydrogenase (cytochrome c): Pnap_0726.
- 2-Octaprenyl-3-methyl-5-hydroxy-6-methoxy-1,4-benzoquinone <=> Ubiquinone-8. 2-Octaprenyl-3-methyl-5-hydroxy-6-methoxy-1,4-benzoquinone + S-Adenosyl-L-methionine <=> Ubiquinone-8 + S-Adenosyl-L-homocysteine (R05614, EC 2.1.1.64). Catalysed by 2-polyprenyl-6-hydroxyphenyl methylase / 3-demethylubiquinone-9 3-methyltransferase: Pnap_2788.
- UDP-glucose <=> D-Glucose 1-phosphate. UTP + D-Glucose 1-phosphate <=> Diphosphate + UDP-glucose (R00289, EC 2.7.7.9). Catalysed by UTP--glucose-1-phosphate uridylyltransferase: Pnap_3175.
- D-Fructose <=> D-Fructose 6-phosphate. ATP + D-Fructose <=> ADP + D-Fructose 6-phosphate (R00760, EC 2.7.1.4). Catalysed by fructokinase: Pnap_2601.
- UDP-glucose <=> alpha,alpha'-Trehalose 6-phosphate. UDP-glucose + alpha-D-Glucose 6-phosphate <=> UDP + alpha,alpha'-Trehalose 6-phosphate (R02737, EC 2.4.1.15). Catalysed by trehalose 6-phosphate synthase: Pnap_0524.
- alpha,alpha'-Trehalose 6-phosphate <=> alpha,alpha-Trehalose. alpha,alpha'-Trehalose 6-phosphate + H2O <=> alpha,alpha-Trehalose + Orthophosphate (R02778, EC 3.1.3.12). Catalysed by trehalose 6-phosphate phosphatase: Pnap_0526.
- Prephytoene diphosphate <=> all-trans-Phytoene + Diphosphate (R07270, EC 2.5.1.32). Catalysed by 15-cis-phytoene synthase: Pnap_2964.
- Enzyme N6-(dihydrolipoyl)lysine + NAD+ <=> Enzyme N6-(lipoyl)lysine + NADH + H+ (R07618, EC 1.8.1.4). Catalysed by dihydrolipoyl dehydrogenase: Pnap_1784, Pnap_1858.

Other genes on the map:
- Pnap_3077: phosphate:acyl-[acyl carrier protein] acyltransferase [K03621; EC 2.3.1.274]

Modules complete in this genome:
- Valine/isoleucine biosynthesis, pyruvate => valine / 2-oxobutanoate => isoleucine (M00019)
- Cysteine biosynthesis, serine => cysteine (M00021)
- Shikimate pathway, phosphoenolpyruvate + erythrose-4P => chorismate (M00022)
- Tryptophan biosynthesis, chorismate => tryptophan (M00023)
- Phenylalanine biosynthesis, chorismate => phenylpyruvate => phenylalanine (M00024)
- Riboflavin biosynthesis, plants and bacteria, GTP => riboflavin/FMN/FAD (M00125)
- Histidine biosynthesis, PRPP => histidine (M00026)
- Glyoxylate cycle (M00012)
- Pantothenate biosynthesis, valine/L-aspartate => pantothenate (M00119)
- Threonine biosynthesis, aspartate => homoserine => threonine (M00018)
- Heme biosynthesis, plants and bacteria, glutamate => heme (M00121)
- Leucine biosynthesis, 2-oxoisovalerate => 2-oxoisocaproate (M00432)
- dTDP-L-Rha biosynthesis, Glc-1P => dTDP-L-Rha (M00793)
